AGORA 1.03 Solobacterium moorei F0204: genome-scale metabolic model of Solobacterium moorei F0204
AGORA reconstructs the metabolism of human gut microbes semi-automatically (Magnusdottir et al. 2017, PMID 27893703).

The model has 1070 reactions, 939 metabolites and 506 genes. Metabolites by compartment: cytosol 793, extracellular space 146.

Subsystems (reactions, genes):
- Transport, extracellular: 157, 88
- Exchange/demand reaction: 156, 109
- Glycerophospholipid metabolism: 154, 14
- Fatty acid synthesis: 98, 1
- Nucleotide interconversion: 70, 32
- Cell wall biosynthesis: 43, 16
- Glycolysis/gluconeogenesis: 34, 37
- Pyrimidine synthesis: 23, 13
- Pentose phosphate pathway: 19, 21
- Pyruvate metabolism: 18, 18
- Peptide metabolism: 18, 2
- Methionine and cysteine metabolism: 15, 11
- NAD metabolism: 15, 15
- Arginine and proline metabolism: 14, 12
- Terpenoid backbone biosynthesis: 13, 8
- Purine synthesis: 11, 10
- Aminosugar metabolism: 11, 12
- Glycine, serine, alanine, and threonine metabolism: 11, 12
- Pyrimidine catabolism: 11, 10
- CoA synthesis: 10, 8
- Purine catabolism: 10, 11
- Starch and sucrose metabolism: 10, 7
- Folate metabolism: 10, 5
- Propanoate metabolism: 8, 7
- Alanine and aspartate metabolism: 7, 7
- Fructose and mannose metabolism: 7, 8
- Citric acid cycle: 7, 12
- Lysine metabolism: 6, 2
- Vitamin B2 metabolism: 6, 7
- Glutamate metabolism: 6, 4
- Butanoate metabolism: 5, 1
- Vitamin B6 metabolism: 5, 5
- Vitamin B12 metabolism: 5, 0
- Ubiquinone and other terpenoid-quinone biosynthesis: 5, 0
- Galactose metabolism: 5, 5
- Plant polysaccharide degradation: 5, 2
- Valine, leucine, and isoleucine metabolism: 5, 0
- Tyrosine metabolism: 4, 6
- Tryptophan metabolism: 4, 1
- Urea cycle: 4, 3
- Nucleotide salvage pathway: 4, 4
- Cholesterol metabolism: 4, 3
- Glutathione metabolism: 3, 4
- Reactions with no subsystem: 3, 23
- Phenylalanine metabolism: 3, 4
- Pentose and glucuronate interconversions: 3, 4
- Thiamine metabolism: 3, 4
- Fatty acid oxidation: 2, 0
- Histidine metabolism: 2, 2
- Nitrogen metabolism: 2, 2
- Sulfur metabolism: 2, 3
- beta-Alanine metabolism: 1, 1
- Ascorbate and aldarate metabolism: 1, 1
- Heme synthesis: 1, 1
- tRNA Charging: 1, 1
- Glyoxylate and dicarboxylate metabolism: 1, 1
- Lipopolysaccharide biosynthesis: 1, 1
- Squalene and cholesterol synthesis: 1, 1
- Oxidative phosphorylation: 1, 2
- Miscellaneous: 1, 0
- Vitamin A metabolism: 1, 3
- ROS detoxification: 1, 1
- Others: 1, 1
- Unassigned: 1, 2
- Bile acid synthesis: 1, 3

Biomass reaction biomass083: 0.0079397 10-Formyltetrahydrofolate + 0.0079397 2-Demethylmenaquinone 8 + 0.0079397 5-Methyltetrahydrofolate + 0.0079397 acyl carrier protein + 0.0018061 Peptidoglycan polymer (n subunits) + 0.0079397 Adenosylcobalamin + 0.0018061 Anteisoheptadecanoyllipoteichoic acid (n=24), linked, unsubstituted + 0.0018061 Anteisoheptadecanoyllipoteichoic acid (n=24), linked, N-acetyl-D-glucosamine + 0.0018061 Anteisoheptadecanoyllipoteichoic acid (n=24), linked, D-alanine substituted + 0.0018061 Anteisoheptadecanoyllipoteichoic acid (n=24), linked, glucose substituted + 0.26756 L-alanine + 0.0079397 S-Adenosyl-L-methionine + 0.1934 L-argininium(1+) + 0.14833 L-asparagine + 0.14833 L-aspartate(1-) + 41.2914 ATP + 0.0079397 calcium(2+) + 0.0079397 Chloride + 0.0085871 cardiolipin (tetraoctadecanoyl, n-C18:0) + 0.0085871 cardiolipin (14-methyl-hexadecanoyl, anteiso-C17) + 0.0085871 cardiolipin (15-methyl-hexadecanoyl, iso-C17) + 0.0079397 Coenzyme A + 0.0079397 Co2+ + 0.026124 CTP + 0.0079397 Cu2+ + 0.056954 L-cysteine + 0.016994 dATP + 0.0098831 dCTP + 0.0098831 dGTP + DNA replication + 0.016994 dTTP + 0.0079397 Flavin adenine dinucleotide oxidized + 0.0079397 Fe2+ + 0.0079397 Fe3+ + 0.26101 L-glutamine + 0.26101 L-glutamate(1-) + 0.40933 Glycine + 0.0018061 glycerol teichoic acid (n=45), linked, unsubstituted + 0.0018061 glycerol teichoic acid (n=45), linked, D-ala substituted + 0.0018061 glycerol teichoic acid (n=45), linked, glucose substituted + 0.0079397 Reduced glutathione + 0.042403 GTP + 41.257 proton + 0.081948 L-histidine + 0.0018061 Isoheptadecanoyllipoteichoic acid (n=24), linked, unsubstituted + 0.0018061 Isoheptadecanoyllipoteichoic acid (n=24), linked, N-acetyl-D-glucosamine + 0.0018061 Isoheptadecanoyllipoteichoic acid (n=24), linked, D-alanine substituted + 0.0018061 Isoheptadecanoyllipoteichoic acid (n=24), linked, glucose substituted + 0.27043 L-isoleucine + 0.0079397 potassium + 0.34746 L-leucine + 0.3237 L-lysinium(1+) + 0.1135 L-methionine + 0.0079397 magnesium + 0.0079397 Mn2+ + 0.0079397 Menaquinone 8 + 0.0079397 Nicotinamide adenine dinucleotide + 0.0079397 Nicotinamide adenine dinucleotide phosphate + 0.0085871 phosphatidylethanolamine (dioctadecanoyl, n-C18:0) + 0.0085871 Phosphatidylethanolamine (14-methyl-hexadecanoyl, anteiso-C17) + 0.0085871 Phosphatidylethanolamine (15-methyl-hexadecanoyl, iso-C17) + 0.0085871 Phosphatidylglycerol (dioctadecanoyl, n-C18:0) + 0.0085871 Phosphatidylglycerol (14-methyl-hexadecanoyl, anteiso-C17) + 0.0085871 Phosphatidylglycerol (15-methyl-hexadecanoyl, iso-C17) + 0.17619 L-phenylalanine + 0.0079397 Protoheme + 0.16103 L-proline + Protein biosynthesis + 0.0079397 Putrescine + 0.0079397 Pyridoxal 5-phosphate + 0.0079397 Ubiquinone-8 + 0.0079397 Riboflavin + RNA transcription + 0.21675 L-serine + 0.0079397 Siroheme + 0.0079397 sulfate + 0.0079397 Spermidine + 0.0018061 Stearoyllipoteichoic acid (n=24), linked, unsubstituted + 0.0018061 Stearoyllipoteichoic acid (n=24), linked, N-acetyl-D-glucosamine + 0.0018061 Stearoyllipoteichoic acid (n=24), linked, D-alanine substituted + 0.0018061 Stearoyllipoteichoic acid (n=24), linked, glucose substituted + 0.0018061 minor teichoic acid (acetylgalactosamine glucose phosphate, n=30) + 0.0079397 5,6,7,8-Tetrahydrofolate + 0.0079397 Thiamine diphosphate + 0.18684 L-threonine + 0.054496 L-tryptophan + 0.11104 L-tyrosine + 0.0018061 Undecaprenyl diphosphate + 0.028225 UTP + 0.30772 L-valine + 0.0079397 Zinc => 0.0072242 Peptidoglycan polymer (n-1 subunits) + 41.257 ADP + 0.0079397 apoprotein + Produced biomass + 0.0079397 Cobinamide + 0.0079397 5,6-Dimethylbenzimidazole + 45.354 Water + 41.2491 hydrogenphosphate + 0.1849 Diphosphate